RAW264_7_v2 (chebaleksandr/MACROPHAGE_BI_2018): Pentose Phosphate Pathway
Organism: Mus musculus
14 reactions and 15 genes.

reaction | equation | compartment | EC | gene rule | PMID
DRBK: Deoxyribokinase | ATP + Deoxyribose -> 2-Deoxy-D-ribose 5-phosphate + ADP + H+ | cytoplasm | 2.7.1.15 | Rbks | -
DRPA: Deoxyribose-phosphate aldolase | 2-Deoxy-D-ribose 5-phosphate -> Acetaldehyde + Glyceraldehyde 3-phosphate | cytoplasm | 4.1.2.4 | - | -
TALA: Transaldolase | Glyceraldehyde 3-phosphate + Sedoheptulose 7-phosphate <-> D-Erythrose 4-phosphate + D-Fructose 6-phosphate | cytoplasm | 2.2.1.2 | Taldo1 | -
TKT2: Transketolase | D-Erythrose 4-phosphate + D-Xylulose 5-phosphate <-> D-Fructose 6-phosphate + Glyceraldehyde 3-phosphate | cytoplasm | 2.2.1.1 | (Tkt) or (Tktl2) or (Tktl1) | -
TKT1: Transketolase | alpha-D-Ribose 5-phosphate + D-Xylulose 5-phosphate <-> Glyceraldehyde 3-phosphate + Sedoheptulose 7-phosphate | cytoplasm | 2.2.1.1 | (Tkt) or (Tktl2) or (Tktl1) | -
G6PDH1rer | D-Glucose 6-phosphate + Nicotinamide adenine dinucleotide <-> 6-phospho-D-glucono-1;5-lactone + H+ + Nicotinamide adenine dinucleotide - reduced | endoplasmic_reticulum | - | H6pd | -
G6PDH2rer | D-Glucose 6-phosphate + Nicotinamide adenine dinucleotide phosphate <-> 6-phospho-D-glucono-1;5-lactone + H+ + Nicotinamide adenine dinucleotide phosphate - reduced | endoplasmic_reticulum | - | H6pd | -
G6PDH2r: Glucose 6-phosphate dehydrogenase | D-Glucose 6-phosphate + Nicotinamide adenine dinucleotide phosphate <-> 6-phospho-D-glucono-1;5-lactone + H+ + Nicotinamide adenine dinucleotide phosphate - reduced | cytoplasm | 1.1.1.363, 1.1.1.49 | G6pdx | -
PGL: 6-phosphogluconolactonase | 6-phospho-D-glucono-1;5-lactone + H2O -> 6-Phospho-D-gluconate + H+ | cytoplasm | 3.1.1.31 | Pgls | -
GND: Phosphogluconate dehydrogenase | 6-Phospho-D-gluconate + Nicotinamide adenine dinucleotide phosphate -> CO2 + Nicotinamide adenine dinucleotide phosphate - reduced + D-Ribulose 5-phosphate | cytoplasm | 1.1.1.351, 1.1.1.44 | Pgd | -
RPE: Ribulose 5-phosphate 3-epimerase | D-Ribulose 5-phosphate <-> D-Xylulose 5-phosphate | cytoplasm | 5.1.3.1 | (Rpe) or (Rpe) | -
RPI: Ribose-5-phosphate isomerase | alpha-D-Ribose 5-phosphate <-> D-Ribulose 5-phosphate | cytoplasm | 5.3.1.6 | Rpia | -
PPM: Phosphopentomutase | alpha-D-Ribose 1-phosphate <-> alpha-D-Ribose 5-phosphate | cytoplasm | 5.4.2, 5.4.2.2, 5.4.2.7 | Pgm1 | -
PRPPS: Phosphoribosylpyrophosphate synthetase | ATP + alpha-D-Ribose 5-phosphate <-> AMP + H+ + 5-Phospho-alpha-D-ribose 1-diphosphate | cytoplasm | 2.7.6.1 | (Prps1l1) or (Prps1) or (Prps1l1) or (Prps2) | -

Genes: Rbks, H6pd, G6pdx, Pgd, Pgls, Pgm1, Prps1l1, Prps1, Prps2, Rpe, Rpia, Taldo1, Tkt, Tktl2, Tktl1